# Xylene degradation - Acinetobacter sp. ASP199
KEGG pathway acaq00622
Organism: Acinetobacter sp. ASP199 (Prokaryotes > Bacteria > other Gammaproteobacteria > Acinetobacter)
Projected from a reference pathway through KEGG orthologs, so not all of it need apply to this organism.
Only part of this genome's gene assignments is listed here.
Class: Metabolism > Xenobiotics biodegradation and metabolism

[Reactions]
Toluate => cis-1,2-Dihydroxy-4-methylcyclohexa-3,5-diene-1-carboxylate. Toluate + Oxygen + NADH + H+ <=> cis-1,2-Dihydroxy-4-methylcyclohexa-3,5-diene-1-carboxylate + NAD+ (R05290, EC 1.14.12.-). Catalysed by benzoate/toluate 1,2-dioxygenase subunit alpha: benA (IHE35_07300); benzoate/toluate 1,2-dioxygenase subunit beta: benB (IHE35_07305).
o-Toluate => 1,2-Dihydroxy-6-methylcyclohexa-3,5-dienecarboxylate. o-Toluate + Oxygen + NADH + H+ <=> 1,2-Dihydroxy-6-methylcyclohexa-3,5-dienecarboxylate + NAD+ (R05428, EC 1.14.12.-). Catalysed by benzoate/toluate 1,2-dioxygenase subunit alpha: benA; benzoate/toluate 1,2-dioxygenase subunit beta: benB.
m-Methylbenzoate => 1,6-Dihydroxy-5-methylcyclohexa-2,4-dienecarboxylate. m-Methylbenzoate + NADH + Oxygen + H+ <=> 1,6-Dihydroxy-5-methylcyclohexa-2,4-dienecarboxylate + NAD+ (R05665, EC 1.14.12.-). Catalysed by benzoate/toluate 1,2-dioxygenase subunit alpha: benA; benzoate/toluate 1,2-dioxygenase subunit beta: benB.
Toluate => cis-1,2-Dihydroxy-4-methylcyclohexa-3,5-diene-1-carboxylate. Toluate + Oxygen + NADPH + H+ <=> cis-1,2-Dihydroxy-4-methylcyclohexa-3,5-diene-1-carboxylate + NADP+ (R05291, EC 1.14.12.-). Catalysed by benzoate/toluate 1,2-dioxygenase subunit alpha: benA; benzoate/toluate 1,2-dioxygenase subunit beta: benB.

[Modules complete in this genome]
Benzoate degradation, benzoate => catechol / methylbenzoate => methylcatechol (M00551)
